Exchange and demand reactions in Alistipes senegalensis
Subsystem of 1288121.0 (lanl/friendlyNets), a genome-scale metabolic model of Alistipes senegalensis. It holds 65 reactions.

Boundary reactions, extracellular space, both ways: H+; Adenosine; Urea; Pb; Deoxyuridine; PPi; Cd2+; Cbl; Inosine; Cytidine; Ca2+; Cu2+; Glycerol-3-phosphate; Thymidine; L-Arabinose; chromate; NH3; K+; Glycerol; Phosphate; Deoxyadenosine; Zn2+; Uridine; Palmitate; Deoxycytidine; Xylose; Deoxyguanosine; Glucuronate; Deoxyinosine; D-Galacturonate; Galactose; Fe2+; Na+; Myristic acid; Co2+; Guanosine; Cl-; Hg2+; Mg; Sulfate; Vitamin B12; ocdca; L-Rhamnose; Adenine; Calomide; Oxalate; Formate; H2O; fe3; O2; CO2.
Boundary reactions, cytosol, leaves the system: Biomass; glycogen(n-1); S-Adenosyl-4-methylthio-2-oxobutanoate.
Boundary reactions, extracellular space, enters the system: Mn2+; Folate; Thiamine phosphate; GSH; 8-Amino-7-oxononanoate; Heme; Dephospho-CoA; S-Adenosyl-L-methionine; 1,2-Diacyl-sn-glycerol dioctadecanoyl; L-Cystine.
Boundary reactions, extracellular space, leaves the system: 7-8-Diaminononanoate.